One subsystem of FNEB7-bin-3 (celawson87/reverseEcology), a genome-scale metabolic model of an organism or community that the file does not name: 7 reactions and 8 genes.
The model file names no subsystems; reactions are grouped by the subsystem or pathway that their identifiers have in BiGG, VMH, KEGG or MetaCyc, so a group may be only a fragment of its pathway.

- ATP + D-Ribulose <=> ADP + H+ + D-Ribulose5-phosphate in the cytosol. ATP:D-ribulose 5-phosphotransferase (EC 2.7.1.16, 2.7.1.47), encoded by FNEB7-bin-3_CDS_7497 or FNEB7-bin-3_CDS_4918.
- Xylose <=> D-Lyxulose in the cytosol. D xylose aldose ketose isomerase (EC 5.3.1.5), encoded by FNEB7-bin-3_CDS_5127.
- ATP + D-Lyxulose <=> ADP + H+ + D-Xylulose5-phosphate in the cytosol. ATP:D-xylulose 5-phosphotransferase (EC 2.7.1.17), encoded by FNEB7-bin-3_CDS_4176.
- UTP + Glucose-1-phosphate <=> PPi + UDP-glucose in the cytosol. UTP:alpha-D-glucose-1-phosphate uridylyltransferase (EC 2.7.7.9), encoded by FNEB7-bin-3_CDS_6203.
- H2O + 2 NAD + UDP-glucose <=> 2 NADH + 3 H+ + UDPglucuronate in the cytosol. UDP glucose NAD 6 oxidoreductase (EC 1.1.1.22), encoded by FNEB7-bin-3_CDS_6700.
- NADP + L-Lyxitol <=> NADPH + H+ + L-Arabinose in the cytosol. L-Arabitol:NADP+ 1-oxidoreductase (EC 1.1.1.21), encoded by FNEB7-bin-3_CDS_6939.
- L-Arabinose <=> L-Ribulose in the cytosol. L Arabinose aldose ketose isomerase (EC 5.3.1.4), encoded by FNEB7-bin-3_CDS_6577.

Subsystem: Pentose and glucuronate interconversions